One subsystem of Lactobacillus acidophilus strain WG-LB-IV (Tjmoutinho/Lactobacillus), a genome-scale metabolic model of Lactobacillus acidophilus: 8 reactions and 9 genes.
The model file names no subsystems; reactions are grouped by the subsystem or pathway that their identifiers have in BiGG, VMH, KEGG or MetaCyc, so a group may be only a fragment of its pathway.

reaction | equation | compartment | EC | gene rule | PMID
(R)-Lactate:ferricytochrome-c 2-oxidoreductase | 2 Cytochrome c3+ + D-Lactate <=> Pyruvate + 2 H+ + 2 Cytochrome c2+ | cytosol | 1.1.2.4 | 1579__SBML_DOT&SBML_DOT__peg_._1019 | -
Pyruvate:oxygen 2-oxidoreductase (phosphorylating) | O2 + Phosphate + Pyruvate + H+ => CO2 + H2O2 + Acetylphosphate | cytosol | 1.2.3.3 | 1579__SBML_DOT&SBML_DOT__peg_._287 | -
(R)-Lactate:NAD+ oxidoreductase | NAD + D-Lactate <=> NADH + Pyruvate + H+ | cytosol | 1.1.1.28 | 1579__SBML_DOT&SBML_DOT__peg_._1019 or 1579__SBML_DOT&SBML_DOT__peg_._1019 | -
(S)-Lactate:ferricytochrome-c 2-oxidoreductase | 2 Cytochrome c3+ + L-Lactate <=> Pyruvate + 2 H+ + 2 Cytochrome c2+ | cytosol | 1.1.2.3 | 1579__SBML_DOT&SBML_DOT__peg_._1454 or 1579__SBML_DOT&SBML_DOT__peg_._41 or 1579__SBML_DOT&SBML_DOT__peg_._524 | -
phosphate:oxaloacetate carboxy-lyase (adding phosphate;phosphoenolpyruvate-forming) | Phosphate + Oxaloacetate + H+ <=> H2O + CO2 + Phosphoenolpyruvate | cytosol | 4.1.1.31 | 1579__SBML_DOT&SBML_DOT__peg_._1725 | -
oxaloacetate carboxy-lyase (pyruvate-forming) | Oxaloacetate + H+ => CO2 + Pyruvate | cytosol | 1.1.1.38, 1.1.1.40, 4.1.1.112 | 1579__SBML_DOT&SBML_DOT__peg_._1253 | -
(S)-malate:NAD+ oxidoreductase (decarboxylating) | NAD + L-Malate => NADH + CO2 + Pyruvate | cytosol | 1.1.1.38, 1.1.1.39 | 1579__SBML_DOT&SBML_DOT__peg_._1740 | -
(S)-lactate acetaldehyde-lyase (formate-forming) | L-Lactate <=> Formate + Acetaldehyde | cytosol | 4.1.2.36 | 1579__SBML_DOT&SBML_DOT__peg_._259 | -

Subsystem: Pyruvate metabolism